Benzoate degradation - Haloquadratum walsbyi DSM 16790
KEGG pathway hwa00362
Organism: Haloquadratum walsbyi DSM 16790 (Prokaryotes > Archaea > Methanobacteriota > Haloquadratum)
Genes are placed on KEGG's reference pathway by orthology. The organism may not use every step.
Class: Metabolism > Xenobiotics biodegradation and metabolism

Reactions:
- (S)-3-Hydroxybutanoyl-CoA => Acetoacetyl-CoA. (S)-3-Hydroxybutanoyl-CoA + NADP+ <=> Acetoacetyl-CoA + NADPH + H+ (R01976, EC 1.1.1.157). Catalysed by 3-hydroxybutyryl-CoA dehydrogenase: hbd (HQ_2302A).
- Acetoacetyl-CoA => Acetyl-CoA. 2 Acetyl-CoA <=> CoA + Acetoacetyl-CoA (R00238, EC 2.3.1.9). Catalysed by acetyl-CoA C-acetyltransferase: acaB1 (HQ_1590A), acaB3 (HQ_1985A), acaB2 (HQ_2307A).
